A KEGG organism pathway
Organism: Terriglobus roseus (Prokaryotes > Bacteria > Acidobacteriota > Terriglobus)
The steps and any description are KEGG's general ones. This genome's genes are matched to them by orthology.

Reaction sequence 1
Step 1: Acetyl-[acyl-carrier protein] + Malonyl-[acyl-carrier protein] => Acetoacetyl-[acp]. Acetyl-[acyl-carrier protein] + Malonyl-[acyl-carrier protein] <=> Acetoacetyl-[acp] + CO2 + Acyl-carrier protein (R04355, EC 2.3.1.179). Catalysed by 3-oxoacyl-[acyl-carrier-protein] synthase II: Terro_0561.
Step 2: Acetoacetyl-[acp] => (3R)-3-Hydroxybutanoyl-[acyl-carrier protein]. (3R)-3-Hydroxybutanoyl-[acyl-carrier protein] + NADP+ <=> Acetoacetyl-[acp] + NADPH + H+ (R04533, EC 1.1.1.100). Catalysed by 3-oxoacyl-[acyl-carrier protein] reductase: Terro_0040, Terro_0041, Terro_1629, Terro_2702, Terro_3821, Terro_4112.
Step 3: (3R)-3-Hydroxybutanoyl-[acyl-carrier protein] => But-2-enoyl-[acyl-carrier protein]. (3R)-3-Hydroxybutanoyl-[acyl-carrier protein] <=> But-2-enoyl-[acyl-carrier protein] + H2O (R04428, EC 4.2.1.59). Catalysed by 3-hydroxyacyl-[acyl-carrier-protein] dehydratase: Terro_4099.
Step 4: But-2-enoyl-[acyl-carrier protein] => Butyryl-[acp]. Butyryl-[acp] + NAD+ <=> But-2-enoyl-[acyl-carrier protein] + NADH + H+ (R04429, EC 1.3.1.9). Catalysed by enoyl-[acyl-carrier protein] reductase I: Terro_3394. Alternatively: Butyryl-[acp] + NADP+ <=> But-2-enoyl-[acyl-carrier protein] + NADPH + H+ (R04430, EC 1.3.1.10). Catalysed by enoyl-[acyl-carrier protein] reductase I: Terro_3394.
Step 5: Butyryl-[acp] + Malonyl-[acyl-carrier protein] => 3-Oxohexanoyl-[acp]. Butyryl-[acp] + Malonyl-[acyl-carrier protein] <=> 3-Oxohexanoyl-[acp] + CO2 + Acyl-carrier protein (R04952, EC 2.3.1.179). Catalysed by 3-oxoacyl-[acyl-carrier-protein] synthase II: Terro_0561.
Step 6: 3-Oxohexanoyl-[acp] => (3R)-3-Hydroxyhexanoyl-[acyl-carrier protein]. (3R)-3-Hydroxyhexanoyl-[acyl-carrier protein] + NADP+ <=> 3-Oxohexanoyl-[acp] + NADPH + H+ (R04953, EC 1.1.1.100). Catalysed by 3-oxoacyl-[acyl-carrier protein] reductase: Terro_0040, Terro_0041, Terro_1629, Terro_2702, Terro_3821, Terro_4112.
Step 7: (3R)-3-Hydroxyhexanoyl-[acyl-carrier protein] => trans-Hex-2-enoyl-[acp]. (3R)-3-Hydroxyhexanoyl-[acyl-carrier protein] <=> trans-Hex-2-enoyl-[acp] + H2O (R04954, EC 4.2.1.59). Catalysed by 3-hydroxyacyl-[acyl-carrier-protein] dehydratase: Terro_4099.
Step 8: trans-Hex-2-enoyl-[acp] => Hexanoyl-[acp]. Hexanoyl-[acp] + NAD+ <=> trans-Hex-2-enoyl-[acp] + NADH + H+ (R04955, EC 1.3.1.9). Catalysed by enoyl-[acyl-carrier protein] reductase I: Terro_3394. Alternatively: Hexanoyl-[acp] + NADP+ <=> trans-Hex-2-enoyl-[acp] + NADPH + H+ (R04956, EC 1.3.1.10). Catalysed by enoyl-[acyl-carrier protein] reductase I: Terro_3394.
Step 9: Hexanoyl-[acp] + Malonyl-[acyl-carrier protein] => 3-Oxooctanoyl-[acp]. Hexanoyl-[acp] + Malonyl-[acyl-carrier protein] <=> 3-Oxooctanoyl-[acp] + CO2 + Acyl-carrier protein (R04957, EC 2.3.1.179). Catalysed by 3-oxoacyl-[acyl-carrier-protein] synthase II: Terro_0561.
Step 10: 3-Oxooctanoyl-[acp] => (3R)-3-Hydroxyoctanoyl-[acyl-carrier protein]. (3R)-3-Hydroxyoctanoyl-[acyl-carrier protein] + NADP+ <=> 3-Oxooctanoyl-[acp] + NADPH + H+ (R04536, EC 1.1.1.100). Catalysed by 3-oxoacyl-[acyl-carrier protein] reductase: Terro_0040, Terro_0041, Terro_1629, Terro_2702, Terro_3821, Terro_4112.
Step 11: (3R)-3-Hydroxyoctanoyl-[acyl-carrier protein] => trans-Oct-2-enoyl-[acp]. (3R)-3-Hydroxyoctanoyl-[acyl-carrier protein] <=> trans-Oct-2-enoyl-[acp] + H2O (R04537, EC 4.2.1.59). Catalysed by 3-hydroxyacyl-[acyl-carrier-protein] dehydratase: Terro_4099.
Step 12: trans-Oct-2-enoyl-[acp] => Octanoyl-[acp]. Octanoyl-[acp] + NAD+ <=> trans-Oct-2-enoyl-[acp] + NADH + H+ (R04958, EC 1.3.1.9). Catalysed by enoyl-[acyl-carrier protein] reductase I: Terro_3394. Alternatively: Octanoyl-[acp] + NADP+ <=> trans-Oct-2-enoyl-[acp] + NADPH + H+ (R04959, EC 1.3.1.10). Catalysed by enoyl-[acyl-carrier protein] reductase I: Terro_3394.
Step 13: Octanoyl-[acp] + Malonyl-[acyl-carrier protein] => 3-Oxodecanoyl-[acp]. Octanoyl-[acp] + Malonyl-[acyl-carrier protein] <=> 3-Oxodecanoyl-[acp] + CO2 + Acyl-carrier protein (R04960, EC 2.3.1.179). Catalysed by 3-oxoacyl-[acyl-carrier-protein] synthase II: Terro_0561.
Step 14: 3-Oxodecanoyl-[acp] => (3R)-3-Hydroxydecanoyl-[acyl-carrier protein]. (3R)-3-Hydroxydecanoyl-[acyl-carrier protein] + NADP+ <=> 3-Oxodecanoyl-[acp] + NADPH (R04534, EC 1.1.1.100). Catalysed by 3-oxoacyl-[acyl-carrier protein] reductase: Terro_0040, Terro_0041, Terro_1629, Terro_2702, Terro_3821, Terro_4112.
Step 15: (3R)-3-Hydroxydecanoyl-[acyl-carrier protein] => trans-Dec-2-enoyl-[acp]. (3R)-3-Hydroxydecanoyl-[acyl-carrier protein] <=> trans-Dec-2-enoyl-[acp] + H2O (R04535, EC 4.2.1.59). Catalysed by 3-hydroxyacyl-[acyl-carrier-protein] dehydratase: Terro_4099.
Step 16: trans-Dec-2-enoyl-[acp] => Decanoyl-[acp]. Decanoyl-[acp] + NAD+ <=> trans-Dec-2-enoyl-[acp] + NADH + H+ (R04961, EC 1.3.1.9). Catalysed by enoyl-[acyl-carrier protein] reductase I: Terro_3394. Alternatively: Decanoyl-[acp] + NADP+ <=> trans-Dec-2-enoyl-[acp] + NADPH + H+ (R04962, EC 1.3.1.10). Catalysed by enoyl-[acyl-carrier protein] reductase I: Terro_3394.
Step 17: Decanoyl-[acp] + Malonyl-[acyl-carrier protein] => 3-Oxododecanoyl-[acp]. Decanoyl-[acp] + Malonyl-[acyl-carrier protein] <=> 3-Oxododecanoyl-[acp] + CO2 + Acyl-carrier protein (R04963, EC 2.3.1.179). Catalysed by 3-oxoacyl-[acyl-carrier-protein] synthase II: Terro_0561.
Step 18: 3-Oxododecanoyl-[acp] => (3R)-3-Hydroxydodecanoyl-[acyl-carrier protein]. (3R)-3-Hydroxydodecanoyl-[acyl-carrier protein] + NADP+ <=> 3-Oxododecanoyl-[acp] + NADPH + H+ (R04964, EC 1.1.1.100). Catalysed by 3-oxoacyl-[acyl-carrier protein] reductase: Terro_0040, Terro_0041, Terro_1629, Terro_2702, Terro_3821, Terro_4112.
Step 19: (3R)-3-Hydroxydodecanoyl-[acyl-carrier protein] => trans-Dodec-2-enoyl-[acp]. (3R)-3-Hydroxydodecanoyl-[acyl-carrier protein] <=> trans-Dodec-2-enoyl-[acp] + H2O (R04965, EC 4.2.1.59). Catalysed by 3-hydroxyacyl-[acyl-carrier-protein] dehydratase: Terro_4099.
Step 20: trans-Dodec-2-enoyl-[acp] => Dodecanoyl-[acyl-carrier protein]. Dodecanoyl-[acyl-carrier protein] + NAD+ <=> trans-Dodec-2-enoyl-[acp] + NADH + H+ (R04724, EC 1.3.1.9). Catalysed by enoyl-[acyl-carrier protein] reductase I: Terro_3394. Alternatively: Dodecanoyl-[acyl-carrier protein] + NADP+ <=> trans-Dodec-2-enoyl-[acp] + NADPH + H+ (R04725, EC 1.3.1.10). Catalysed by enoyl-[acyl-carrier protein] reductase I: Terro_3394.
Step 21: Dodecanoyl-[acyl-carrier protein] + Malonyl-[acyl-carrier protein] => 3-Oxotetradecanoyl-[acp]. Dodecanoyl-[acyl-carrier protein] + Malonyl-[acyl-carrier protein] <=> 3-Oxotetradecanoyl-[acp] + CO2 + Acyl-carrier protein (R04726, EC 2.3.1.179). Catalysed by 3-oxoacyl-[acyl-carrier-protein] synthase II: Terro_0561.
Step 22: 3-Oxotetradecanoyl-[acp] => (3R)-3-Hydroxytetradecanoyl-[acyl-carrier protein]. (3R)-3-Hydroxytetradecanoyl-[acyl-carrier protein] + NADP+ <=> 3-Oxotetradecanoyl-[acp] + NADPH + H+ (R04566, EC 1.1.1.100). Catalysed by 3-oxoacyl-[acyl-carrier protein] reductase: Terro_0040, Terro_0041, Terro_1629, Terro_2702, Terro_3821, Terro_4112.
Step 23: (3R)-3-Hydroxytetradecanoyl-[acyl-carrier protein] => trans-Tetradec-2-enoyl-[acp]. (3R)-3-Hydroxytetradecanoyl-[acyl-carrier protein] <=> trans-Tetradec-2-enoyl-[acp] + H2O (R04568, EC 4.2.1.59). Catalysed by 3-hydroxyacyl-[acyl-carrier-protein] dehydratase: Terro_4099.
Step 24: trans-Tetradec-2-enoyl-[acp] => Tetradecanoyl-[acp]. Tetradecanoyl-[acp] + NAD+ <=> trans-Tetradec-2-enoyl-[acp] + NADH + H+ (R04966, EC 1.3.1.9). Catalysed by enoyl-[acyl-carrier protein] reductase I: Terro_3394. Alternatively: Tetradecanoyl-[acp] + NADP+ <=> trans-Tetradec-2-enoyl-[acp] + NADPH + H+ (R04967, EC 1.3.1.10). Catalysed by enoyl-[acyl-carrier protein] reductase I: Terro_3394.
Step 25: Tetradecanoyl-[acp] + Malonyl-[acyl-carrier protein] => 3-Oxohexadecanoyl-[acp]. Tetradecanoyl-[acp] + Malonyl-[acyl-carrier protein] <=> 3-Oxohexadecanoyl-[acp] + CO2 + Acyl-carrier protein (R04968, EC 2.3.1.179). Catalysed by 3-oxoacyl-[acyl-carrier-protein] synthase II: Terro_0561.
Step 26: 3-Oxohexadecanoyl-[acp] => (3R)-3-Hydroxypalmitoyl-[acyl-carrier protein]. (3R)-3-Hydroxypalmitoyl-[acyl-carrier protein] + NADP+ <=> 3-Oxohexadecanoyl-[acp] + NADPH + H+ (R04543, EC 1.1.1.100). Catalysed by 3-oxoacyl-[acyl-carrier protein] reductase: Terro_0040, Terro_0041, Terro_1629, Terro_2702, Terro_3821, Terro_4112.
Step 27: (3R)-3-Hydroxypalmitoyl-[acyl-carrier protein] => trans-Hexadec-2-enoyl-[acp]. (3R)-3-Hydroxypalmitoyl-[acyl-carrier protein] <=> trans-Hexadec-2-enoyl-[acp] + H2O (R04544, EC 4.2.1.59). Catalysed by 3-hydroxyacyl-[acyl-carrier-protein] dehydratase: Terro_4099.
Step 28: trans-Hexadec-2-enoyl-[acp] => Hexadecanoyl-[acp]. Hexadecanoyl-[acp] + NAD+ <=> trans-Hexadec-2-enoyl-[acp] + NADH + H+ (R04969, EC 1.3.1.9). Catalysed by enoyl-[acyl-carrier protein] reductase I: Terro_3394. Alternatively: Hexadecanoyl-[acp] + NADP+ <=> trans-Hexadec-2-enoyl-[acp] + NADPH + H+ (R04970, EC 1.3.1.10). Catalysed by enoyl-[acyl-carrier protein] reductase I: Terro_3394.

Reaction sequence 2 (genes listed for only part of it)
Step 1: Acetyl-CoA => Malonyl-CoA. ATP + Acetyl-CoA + HCO3- <=> ADP + Orthophosphate + Malonyl-CoA (R00742, EC 6.4.1.2). Catalysed by acetyl-CoA carboxylase, biotin carboxylase subunit: Terro_1741; acetyl-CoA carboxylase carboxyl transferase subunit alpha: Terro_1946; acetyl-CoA carboxylase carboxyl transferase subunit beta: Terro_4389; acetyl-CoA carboxylase biotin carboxyl carrier protein: Terro_1740.
Step 2: Malonyl-CoA => Malonyl-[acyl-carrier protein]. Malonyl-CoA + Acyl-carrier protein <=> CoA + Malonyl-[acyl-carrier protein] (R01626, EC 2.3.1.39). Catalysed by [acyl-carrier-protein] S-malonyltransferase: Terro_3859.
Step 3: From the substrate of step 1: Acetyl-CoA => Acetyl-[acyl-carrier protein]. Reaction R01624. No gene is listed for this step.
Step 4: Acetyl-[acyl-carrier protein] + Malonyl-[acyl-carrier protein] => Acetoacetyl-[acp]. Reaction R04355 (Terro_0561), as in step 1 of reaction sequence 1.
* Alternative to steps 3-4: Acetyl-CoA + Malonyl-[acyl-carrier protein] => Acetoacetyl-[acp]. Acetyl-CoA + Malonyl-[acyl-carrier protein] <=> Acetoacetyl-[acp] + CoA + CO2 (R10707, EC 2.3.1.180). Catalysed by 3-oxoacyl-[acyl-carrier-protein] synthase III: Terro_0959.

Further reactions
* Hexadecanoic acid => Palmitoyl-CoA. ATP + Hexadecanoic acid + CoA <=> AMP + Palmitoyl-CoA + Diphosphate (R01280, EC 6.2.1.3). Catalysed by long-chain-fatty-acid---CoA ligase: Terro_1735.
* Hexadecanoyl-[acp] => 3-Oxostearoyl-[acp]. Hexadecanoyl-[acp] + Malonyl-[acyl-carrier protein] <=> 3-Oxostearoyl-[acp] + Acyl-carrier protein + CO2 (R07762, EC 2.3.1.179). Catalysed by 3-oxoacyl-[acyl-carrier-protein] synthase II: Terro_0561.
* 3-Oxostearoyl-[acp] => (3R)-3-Hydroxyoctadecanoyl-[acyl-carrier protein]. 3-Oxostearoyl-[acp] + NADPH + H+ <=> (3R)-3-Hydroxyoctadecanoyl-[acyl-carrier protein] + NADP+ (R07763, EC 1.1.1.100). Catalysed by 3-oxoacyl-[acyl-carrier protein] reductase: Terro_0040, Terro_0041, Terro_1629, Terro_2702, Terro_3821, Terro_4112.
* (3R)-3-Hydroxyoctadecanoyl-[acyl-carrier protein] => (2E)-Octadecenoyl-[acp]. (3R)-3-Hydroxyoctadecanoyl-[acyl-carrier protein] <=> (2E)-Octadecenoyl-[acp] + H2O (R07764, EC 2.3.1.-, 4.2.1.-). Catalysed by 3-hydroxyacyl-[acyl-carrier-protein] dehydratase: Terro_4099.
* (2E)-Octadecenoyl-[acp] => Octadecanoyl-[acyl-carrier protein]. (2E)-Octadecenoyl-[acp] + NADH + H+ <=> Octadecanoyl-[acyl-carrier protein] + NAD+ (R07765, EC 1.3.1.9). Catalysed by enoyl-[acyl-carrier protein] reductase I: Terro_3394.

This pathway is Fatty acid metabolism - Terriglobus roseus.
KEGG pathway trs01212
Class: Pathway map

Modules complete in this genome
* beta-Oxidation, acyl-CoA synthesis (M00086)
* Fatty acid biosynthesis, initiation (M00082)
* Fatty acid biosynthesis, elongation (M00083)
